A KEGG organism pathway
Organism: Burkholderia ambifaria MC40-6 (Prokaryotes > Bacteria > Betaproteobacteria > Burkholderia)
Genes are placed on KEGG's reference pathway by orthology. The organism may not use every step.

[Reaction sequence 1]
1. Phosphoenolpyruvate + D-Erythrose 4-phosphate => 2-Dehydro-3-deoxy-D-arabino-heptonate 7-phosphate. Phosphoenolpyruvate + D-Erythrose 4-phosphate + H2O <=> 2-Dehydro-3-deoxy-D-arabino-heptonate 7-phosphate + Orthophosphate (R01826, EC 2.5.1.54). Catalysed by 3-deoxy-7-phosphoheptulonate synthase: BamMC406_5436, BamMC406_0656.
2. 2-Dehydro-3-deoxy-D-arabino-heptonate 7-phosphate => 3-Dehydroquinate. 2-Dehydro-3-deoxy-D-arabino-heptonate 7-phosphate <=> 3-Dehydroquinate + Orthophosphate (R03083, EC 4.2.3.4). Catalysed by 3-dehydroquinate synthase: BamMC406_0321.
3. 3-Dehydroquinate <=> 3-Dehydroshikimate. 3-Dehydroquinate <=> 3-Dehydroshikimate + H2O (R03084, EC 4.2.1.10). Catalysed by 3-dehydroquinate dehydratase II: BamMC406_0532, BamMC406_5193.
4. 3-Dehydroshikimate <=> Shikimate. Shikimate + NADP+ <=> 3-Dehydroshikimate + NADPH + H+ (R02413, EC 1.1.1.25). Catalysed by shikimate dehydrogenase: BamMC406_6247, BamMC406_0538.
5. Shikimate => Shikimate 3-phosphate. ATP + Shikimate <=> ADP + Shikimate 3-phosphate (R02412, EC 2.7.1.71). Catalysed by shikimate kinase: BamMC406_0320, BamMC406_1639.
6. Shikimate 3-phosphate <=> 5-O-(1-Carboxyvinyl)-3-phosphoshikimate. Phosphoenolpyruvate + Shikimate 3-phosphate <=> Orthophosphate + 5-O-(1-Carboxyvinyl)-3-phosphoshikimate (R03460, EC 2.5.1.19). Catalysed by 3-phosphoshikimate 1-carboxyvinyltransferase: BamMC406_0925.
7. 5-O-(1-Carboxyvinyl)-3-phosphoshikimate => Chorismate. 5-O-(1-Carboxyvinyl)-3-phosphoshikimate <=> Chorismate + Orthophosphate (R01714, EC 4.2.3.5). Catalysed by chorismate synthase: BamMC406_1381.

[Reaction sequence 2]
1. Chorismate => Anthranilate. Chorismate + Ammonia <=> Anthranilate + Pyruvate + H2O (R00985, EC 4.1.3.27). Catalysed by anthranilate synthase component I: BamMC406_0463; anthranilate synthase component II: BamMC406_0462. Alternatively: Chorismate + L-Glutamine <=> Anthranilate + Pyruvate + L-Glutamate (R00986, EC 4.1.3.27). Catalysed by anthranilate synthase component I: BamMC406_0463; anthranilate synthase component II: BamMC406_0462.
2. Anthranilate <=> N-(5-Phospho-D-ribosyl)anthranilate. N-(5-Phospho-D-ribosyl)anthranilate + Diphosphate <=> Anthranilate + 5-Phospho-alpha-D-ribose 1-diphosphate (R01073, EC 2.4.2.18). Catalysed by anthranilate phosphoribosyltransferase: BamMC406_0461.
3. N-(5-Phospho-D-ribosyl)anthranilate <=> 1-(2-Carboxyphenylamino)-1-deoxy-D-ribulose 5-phosphate (R03509, EC 5.3.1.24). Catalysed by phosphoribosylanthranilate isomerase: BamMC406_3852.
4. 1-(2-Carboxyphenylamino)-1-deoxy-D-ribulose 5-phosphate <=> Indoleglycerol phosphate. 1-(2-Carboxyphenylamino)-1-deoxy-D-ribulose 5-phosphate <=> Indoleglycerol phosphate + CO2 + H2O (R03508, EC 4.1.1.48). Catalysed by indole-3-glycerol phosphate synthase: BamMC406_0460.
5. Indoleglycerol phosphate <=> L-Tryptophan. L-Serine + Indoleglycerol phosphate <=> L-Tryptophan + D-Glyceraldehyde 3-phosphate + H2O (R02722, EC 4.2.1.20). Catalysed by tryptophan synthase alpha chain: BamMC406_3855; tryptophan synthase beta chain: BamMC406_3853.

[Reaction sequence 3]
1. Chorismate <=> Prephenate (R01715, EC 5.4.99.5). Catalysed by chorismate mutase: BamMC406_0879; chorismate mutase / prephenate dehydratase: BamMC406_0923.
2. Prephenate => Phenylpyruvate. Prephenate <=> Phenylpyruvate + H2O + CO2 (R01373, EC 4.2.1.51, 4.2.1.91). Catalysed by cyclohexadienyl dehydratase: BamMC406_0109; chorismate mutase / prephenate dehydratase: BamMC406_0923.
3. Phenylpyruvate <=> L-Phenylalanine. L-Phenylalanine + 2-Oxoglutarate <=> Phenylpyruvate + L-Glutamate (R00694, EC 2.6.1.57, 2.6.1.9). Catalysed by histidinol-phosphate aminotransferase: BamMC406_2723, BamMC406_0353; aromatic-amino-acid transaminase: BamMC406_4233, BamMC406_2076, BamMC406_2128.

[Reaction sequence 4]
1. Chorismate <=> Prephenate. Reaction R01715 (BamMC406_0879, BamMC406_0923), as in step 1 of reaction sequence 3.
2. Prephenate <=> 3-(4-Hydroxyphenyl)pyruvate. Prephenate + NAD+ <=> 3-(4-Hydroxyphenyl)pyruvate + CO2 + NADH + H+ (R01728, EC 1.3.1.12). Catalysed by prephenate dehydrogenase: BamMC406_0924.
3. 3-(4-Hydroxyphenyl)pyruvate <=> L-Tyrosine. L-Tyrosine + 2-Oxoglutarate <=> 3-(4-Hydroxyphenyl)pyruvate + L-Glutamate (R00734, EC 2.6.1.57, 2.6.1.9). Catalysed by histidinol-phosphate aminotransferase: BamMC406_2723, BamMC406_0353; aromatic-amino-acid transaminase: BamMC406_4233, BamMC406_2076, BamMC406_2128.

[Further reactions]
* Prephenate => L-Arogenate. Oxaloacetate + L-Arogenate <=> L-Aspartate + Prephenate (R01731, EC 2.6.1.57). Catalysed by aromatic-amino-acid transaminase: BamMC406_4233, BamMC406_2076, BamMC406_2128.
* L-Arogenate => L-Phenylalanine. L-Arogenate <=> L-Phenylalanine + H2O + CO2 (R00691, EC 4.2.1.51, 4.2.1.91). Catalysed by cyclohexadienyl dehydratase: BamMC406_0109; chorismate mutase / prephenate dehydratase: BamMC406_0923.
* 3-Dehydroshikimate => 3,4-Dihydroxybenzoate. 3-Dehydroshikimate <=> 3,4-Dihydroxybenzoate + H2O (R01627, EC 4.2.1.118). Catalysed by 3-dehydroshikimate dehydratase: BamMC406_5194.
* Shikimate <=> 3-Dehydroshikimate. Shikimate + NAD+ <=> 3-Dehydroshikimate + NADH + H+ (R06847, EC 1.1.1.24). Catalysed by quinate/shikimate dehydrogenase (NAD+): BamMC406_5192.
* Chorismate => 3-Hydroxybenzoate. Chorismate <=> 3-Hydroxybenzoate + Pyruvate (R10597, EC 4.1.3.45). Catalysed by chorismate lyase / 3-hydroxybenzoate synthase: BamMC406_2676.
* Indoleglycerol phosphate <=> Indole. Indoleglycerol phosphate <=> Indole + D-Glyceraldehyde 3-phosphate (R02340, EC 4.2.1.20). Catalysed by tryptophan synthase alpha chain: BamMC406_3855; tryptophan synthase beta chain: BamMC406_3853.
* Indole => L-Tryptophan. L-Serine + Indole <=> L-Tryptophan + H2O (R00674, EC 4.2.1.20). Catalysed by tryptophan synthase alpha chain: BamMC406_3855; tryptophan synthase beta chain: BamMC406_3853.
* L-Phenylalanine => L-Tyrosine. Tetrahydrobiopterin + L-Phenylalanine + Oxygen <=> Dihydrobiopterin + L-Tyrosine + H2O (R01795, EC 1.14.16.1). Catalysed by phenylalanine-4-hydroxylase: BamMC406_0077.
* Quinate <=> 3-Dehydroquinate. Quinate + NAD+ <=> 3-Dehydroquinate + NADH + H+ (R01872, EC 1.1.1.24). Catalysed by quinate/shikimate dehydrogenase (NAD+): BamMC406_5192.

The pathway described above: Phenylalanine, tyrosine and tryptophan biosynthesis - Burkholderia ambifaria MC40-6
KEGG pathway bac00400
Class: Metabolism > Amino acid metabolism

[Modules complete in this genome]
* Shikimate pathway, phosphoenolpyruvate + erythrose-4P => chorismate (M00022)
* Tryptophan biosynthesis, chorismate => tryptophan (M00023)
* Phenylalanine biosynthesis, chorismate => phenylpyruvate => phenylalanine (M00024)
* Tyrosine biosynthesis, chorismate => HPP => tyrosine (M00025)
